A KEGG organism pathway
Organism: Sphingomonas sp. FARSPH (Prokaryotes > Bacteria > Alphaproteobacteria > Sphingomonas)
Projected from a reference pathway through KEGG orthologs, so not all of it need apply to this organism.

Reactions:
  Crotonoyl-CoA => (S)-3-Hydroxybutanoyl-CoA. (S)-3-Hydroxybutanoyl-CoA <=> Crotonoyl-CoA + H2O (R03026, EC 4.2.1.17). Catalysed by enoyl-CoA hydratase: DM480_09845.
  Thiobenzamide => Thiobenzamide S-oxide. Thiobenzamide + Oxygen + NADPH + H+ <=> Thiobenzamide S-oxide + NADP+ + H2O (R07836, EC 1.14.13.-). Catalysed by monooxygenase: DM480_13285.
  Thiobenzamide S-oxide => Thiobenzamide S,S-dioxide. Thiobenzamide S-oxide + NADPH + H+ + Oxygen <=> Thiobenzamide S,S-dioxide + NADP+ + H2O (R07837, EC 1.14.13.-). Catalysed by monooxygenase: DM480_13285.
  Benzamide => Benzoate. Benzamide + H2O <=> Benzoate + Ammonia (R05590, EC 3.5.1.4). Catalysed by amidase: DM480_10495.

This pathway is Aminobenzoate degradation - Sphingomonas sp. FARSPH.
KEGG pathway sphf00627
Class: Metabolism > Xenobiotics biodegradation and metabolism
